Glycine and Serine Metabolism in an organism or community that the file does not name
Subsystem of bigg_universe (cdanielmachado/carveme), a genome-scale metabolic model of an organism or community that the file does not name. It holds 21 reactions.
The model file names no subsystems; reactions are grouped by the subsystem or pathway that their identifiers have in BiGG, VMH, KEGG or MetaCyc, so a group may be only a fragment of its pathway.

- 4-Hydroxy-L-threonine ⇌ Glycolaldehyde + Glycine in the cytosol. 4-hydroxy-L-threonine aldolase, no gene assigned.
- L-Alanine + Glyoxylate ⇌ Glycine + Pyruvate in the cytosol. Alanine glyoxylate aminotransferase  irreversible (EC 2.6.1.44), no gene assigned.
- L-Serine + 5,6,7,8-Tetrahydrofolate ⇌ Glycine + H2O + 5,10-Methylenetetrahydrofolate in the cytosol. Glycine hydroxymethyltransferase, reversible (EC 2.1.2.1), no gene assigned.
- Acetyl-CoA + Glycine ⇌ L-2-Amino-3-oxobutanoate + Coenzyme A in the cytosol. Glycine C-acetyltransferase (EC 2.3.1.29, 2.3.1.37), no gene assigned.
- Nicotinamide adenine dinucleotide + L-Threonine ⇌ L-2-Amino-3-oxobutanoate + H+ + Nicotinamide adenine dinucleotide - reduced in the cytosol. L-threonine dehydrogenase (EC 1.1.1.103), no gene assigned.
- H2O + O2 + Sarcosine ⇌ Formaldehyde + Glycine + Hydrogen peroxide in the cytosol. Sarcosine oxidase (EC 1.5.3.1), no gene assigned.
- N-Methyltryptophan + H2O + O2 ⇌ Formaldehyde + Hydrogen peroxide + L-Tryptophan in the cytosol. N-methyltryptophan oxidase (EC 1.5.3.2), no gene assigned.
- D-Serine ⇌ Ammonium + Pyruvate in the cytosol. D-serine deaminase (EC 4.3.1.18), no gene assigned.
- L-Serine ⇌ Ammonium + Pyruvate in the cytosol. L-serine deaminase (EC 4.3.1.15, 4.3.1.17, 4.3.1.19), no gene assigned.
- (S)-2-Hydroxyglutarate + Nicotinamide adenine dinucleotide ⇌ 2-Oxoglutarate + H+ + Nicotinamide adenine dinucleotide - reduced in the cytosol. (S)-alpha-hydroxyglutarate dehydrogenase (EC 1.1.1.272, 1.1.1.399), no gene assigned.
- Nicotinamide adenine dinucleotide + (R)-2-Hydroxyglutarate ⇌ 2-Oxoglutarate + H+ + Nicotinamide adenine dinucleotide - reduced in the cytosol. (R)-alpha-hydroxyglutarate dehydrogenase, no gene assigned.
- 3-Phosphohydroxypyruvate + L-Glutamate ⇌ 2-Oxoglutarate + O-Phospho-L-serine in the cytosol. Phosphoserine transaminase (EC 2.6.1.52), no gene assigned.
- (S)-2-Hydroxyglutarate + O2 ⇌ 2-Oxoglutarate + Hydrogen peroxide in the cytosol. S-2-hydroxyglutarate oxidase, no gene assigned.
- H2O + O-Phospho-L-serine ⇌ Phosphate + L-Serine in the cytosol. Phosphoserine phosphatase (L-serine) (EC 3.1.3.3), no gene assigned.
- Nicotinamide adenine dinucleotide phosphate + L-Serine ⇌ 2-Aminomalonate semialdehyde + H+ + Nicotinamide adenine dinucleotide phosphate - reduced in the cytosol. L-serine dehydrogenase (EC 1.1.1.276), no gene assigned.
- Nicotinamide adenine dinucleotide phosphate + D-Serine ⇌ 2-Aminomalonate semialdehyde + H+ + Nicotinamide adenine dinucleotide phosphate - reduced in the cytosol. D-serine dehydrogenase, no gene assigned.
- ATP + (R)-Glycerate ⇌ D-Glycerate 2-phosphate + ADP + H+ in the cytosol. Glycerate kinase (EC 2.7.1.165, 2.7.1.31), no gene assigned.
- Glycine + Nicotinamide adenine dinucleotide + 5,6,7,8-Tetrahydrofolate ⇌ CO2 + 5,10-Methylenetetrahydrofolate + Nicotinamide adenine dinucleotide - reduced + Ammonium in the mitochondria. Glycine cleavage system  mitochondrial (EC 1.4.4.2, 1.8.1.4, 2.1.2.10), no gene assigned.
- L-Aspartate 4-semialdehyde + H+ + Nicotinamide adenine dinucleotide - reduced ⇌ L-Homoserine + Nicotinamide adenine dinucleotide in the cytosol. Homoserine dehydrogenase  NADH   irreversible (EC 1.1.1.3), no gene assigned.
- 3-Phospho-D-glycerate + Nicotinamide adenine dinucleotide ⇌ 3-Phosphohydroxypyruvate + H+ + Nicotinamide adenine dinucleotide - reduced in the cytosol. Phosphoglycerate dehydrogenase (EC 1.1.1.95), no gene assigned.
- H2O + O-Phospho-L-serine ⇌ Phosphate + L-Serine in the periplasm. Phospho-L-serine phosphatase (periplasmic) (EC 3.1.3.3), no gene assigned.